One subsystem of CFT073 (PaulineGHG/aucomana), a genome-scale metabolic model of an organism or community that the file does not name: 5 reactions and 9 genes.

reaction | equation | compartment | EC | gene rule | PMID
Probable acetyl-CoA acetyltransferase | 2 acetyl-CoA ⇌ coenzyme A + acetoacetyl-CoA | cytosol | - | (c4792) or (c2767) or (c2887) or (c3441) | -
(S)-3-Hydroxybutanoyl-CoA:NAD+ oxidoreductase | (S)-3-hydroxybutanoyl-CoA + NAD+ ⇌ acetoacetyl-CoA + NADH + H+ | cytosol | - | (c2886) or (c4793) or (c2467) | -
glutaryl-CoA dehydrogenase | glutaryl-CoA + an oxidized electron-transfer flavoprotein + H+ ⇌ (E)-glutaconyl-CoA + a reduced electron-transfer flavoprotein | cytosol | - | c2097 | -
Glutaconyl-1-CoA carboxy-lyase | (E)-glutaconyl-CoA + H+ → CO2 + crotonyl-CoA | cytosol | - | c2097 | -
(S)-3-hydroxybutanoyl-CoA dehydrogenase | (S)-3-hydroxybutanoyl-CoA ⇌ H2O + crotonyl-CoA | cytosol | - | (c5023) or (c2886) | -

Subsystem: crotonate fermentation (to acetate and cyclohexane carboxylate)